Organism: Rattus norvegicus
Category: Metabolic

## Summary
A triglyceride (TG, triacylglycerol, TAG, or triacylglyceride) is an ester derived from glycerol and three fatty acids. Triglycerides are the main constituents of body fat in humans and other animals, as well as vegetable fat. They are also present in the blood to enable the bidirectional transference of adipose fat and blood glucose from the liver, and are a major component of human skin oils (Wikipedia). De novo biosynthesis of triglycerides is also known as the phosphatidic acid pathway, and it is mainly associated with the liver and adipose tissue. All membrane-localized enzymes are coloured dark green in the image. First, dihydroxyacetone phosphate (or glycerone phosphate) from glycolysis is used by the cytosolic enzyme glycerol-3-phosphate dehydrogenase [NAD(+)] to synthesize sn-glycerol 3-phosphate. Second, the mitochondrial outer membrane enzyme glycerol-3-phosphate acyltransferase esterifies an acyl-group to the sn-1 position of sn-glycerol 3-phosphate to form 1-acyl-sn-glycerol 3-phosphate (lysophosphatidic acid or LPA). The next three steps are localized to the endoplasmic reticulum membrane. The enzyme 1-acyl-sn-glycerol-3-phosphate acyltransferase converts LPA into phosphatidic acid (1,2-diacyl-sn-glycerol 3-phosphate) by esterifying an acyl-group to the sn-2 position of the glycerol backbone. Next, magnesium-dependent phosphatidate phosphatase catalyzes the conversion of phosphatidic acid into diacylglycerol. Last, the enzyme diacylglycerol O-acyltransferase synthesizes triacylglycerol from diacylglycerol and a fatty acyl-CoA.

## Reactions and transport
1. NADH + Dihydroxyacetone phosphate + Hydrogen Ion => NAD + Glycerol 3-phosphate; enzyme: Glycerol-3-phosphate dehydrogenase [NAD(+)], cytoplasmic (Gpd1l)
2. Eicosapentaenoyl-CoA + Glycerol 3-phosphate => Coenzyme A + LPA(20:5(5Z,8Z,11Z,14Z,17Z)/0:0); enzyme: Glycerol-3-phosphate acyltransferase 2, mitochondrial (Gpat2)
3. Transport: LPA(20:5(5Z,8Z,11Z,14Z,17Z)/0:0) [Mitochondrial Outer Membrane] => LPA(20:5(5Z,8Z,11Z,14Z,17Z)/0:0) [Endoplasmic Reticulum Membrane]
4. Docosadienoyl-CoA + LPA(20:5(5Z,8Z,11Z,14Z,17Z)/0:0) => Coenzyme A + PA(20:5(5Z,8Z,11Z,14Z,17Z)/22:2(13Z,16Z)); enzyme: 1-acylglycerol-3-phosphate O-acyltransferase 1
5. Water + PA(20:5(5Z,8Z,11Z,14Z,17Z)/22:2(13Z,16Z)) => DG(20:5(5Z,8Z,11Z,14Z,17Z)/22:2(13Z,16Z)/0:0) + Phosphate; enzyme: Lipin 2
6. Nervonoyl-CoA + DG(20:5(5Z,8Z,11Z,14Z,17Z)/22:2(13Z,16Z)/0:0) => Coenzyme A + TG(20:5(5Z,8Z,11Z,14Z,17Z)/22:2(13Z,16Z)/24:1(15Z)); enzyme: Diacylglycerol O-acyltransferase (Dgat1)

## Linked pathways
Glycolysis via Dihydroxyacetone phosphate

## Proteins
Glycerol-3-phosphate dehydrogenase [NAD(+)] (Gpd1l, D3ZAP9); Glycerol-3-phosphate acyltransferase 2, mitochondrial (Gpat2, D3ZI76); 1-acylglycerol-3-phosphate O-acyltransferase 1; Lipin 2; Diacylglycerol O-acyltransferase 1 (Dgat1, Q9ERM3)

## Metabolites
Coenzyme A; DG(20:5(5Z,8Z,11Z,14Z,17Z)/22:2(13Z,16Z)/0:0); Dihydroxyacetone phosphate; Docosadienoyl-CoA; Eicosapentaenoyl-CoA; Glycerol 3-phosphate; Hydrogen Ion; LPA(20:5(5Z,8Z,11Z,14Z,17Z)/0:0); NAD; NADH; Nervonoyl-CoA; PA(20:5(5Z,8Z,11Z,14Z,17Z)/22:2(13Z,16Z)); Phosphate; TG(20:5(5Z,8Z,11Z,14Z,17Z)/22:2(13Z,16Z)/24:1(15Z)); Water

Pathway: De Novo Triacylglycerol Biosynthesis TG(20:5(5Z,8Z,11Z,14Z,17Z)/22:2(13Z,16Z)/24:1(15Z)) (SMP0092238, PW093259)